Riboflavin metabolism in Saccharomyces cerevisiae S288C
Subsystem of The Consensus Genome-Scale Metabolic Model of Yeast (hongzhonglu/digital_cell_course), a genome-scale metabolic model of Saccharomyces cerevisiae S288C. It holds 12 reactions and 13 genes.

reaction | equation | compartment | EC | gene rule | PMID
r_0038: 3,4-dihydroxy-2-butanone-4-phosphate synthase | D-ribulose 5-phosphate => 2-hydroxy-3-oxobutyl phosphate + formate + H+ | cytoplasm | 4.1.99.12 | RIB3 [YDR487C] | 12595523
r_0967: riboflavin synthase | 2-hydroxy-3-oxobutyl phosphate + 5-amino-6-(D-ribitylamino)uracil => 6,7-dimethyl-8-(1-D-ribityl)lumazine + H+ + 2 H2O + phosphate | cytoplasm | 2.5.1.78 | RIB4 [YOL143C] | -
r_0968: riboflavin synthase | 2 6,7-dimethyl-8-(1-D-ribityl)lumazine + H+ => 5-amino-6-(D-ribitylamino)uracil + riboflavin | cytoplasm | 2.5.1.9 | RIB5 [YBR256C] | -
r_0965: riboflavin kinase | ATP + riboflavin => ADP + FMN + H+ | cytoplasm | 2.7.1.26 | FMN1 [YDR236C] | -
r_0440: FMN adenylyltransferase | ATP + FMN + H+ => diphosphate + FAD | cytoplasm | 2.7.7.2 | FAD1 [YDL045C] | -
r_4216: riboflavin-5-phosphate phosphohydrolase | FMN + H2O <=> phosphate + riboflavin | cytoplasm | 3.1.3.2 | DIA3 [YDL024C] | -
r_0116: acid phosphatase (secreted) | FMN + H2O => phosphate + riboflavin | extracellular | 3.1.3.2 | PHO5 [YBR093C] or PHO11 [YAR071W] or PHO3 [YBR092C] or PHO12 [YHR215W] | 13405892
r_0525: GTP cyclohydrolase II | GTP + 3 H2O => 2,5-diamino-4-hydroxy-6-(5-phosphoribosylamino)pyrimidine + diphosphate + formate + 2 H+ | cytoplasm | 3.5.4.25 | RIB1 [YBL033C] | -
r_0015: 2,5-diamino-6-ribosylamino-4(3H)-pyrimidinone 5'-phosphate reductase (NADPH) | 2,5-diamino-4-hydroxy-6-(5-phosphoribosylamino)pyrimidine + H+ + NADPH => 2,5-diamino-6-(5-phosphono)ribitylamino-4(3H)-pyrimidinone + NADP(+) | cytoplasm | 1.1.1.302 | RIB7 [YBR153W] | 9068650
r_0014: 2,5-diamino-6-ribitylamino-4(3H)-pyrimidinone 5'-phosphate deaminase | 2,5-diamino-6-(5-phosphono)ribitylamino-4(3H)-pyrimidinone + H+ + H2O => 5-amino-6-(5-phosphoribitylamino)uracil + ammonium | cytoplasm | 3.5.4.26, 5.4.99.28 | RIB2 [YOL066C] | 9068650
r_2030: pyrimidine phosphatase | 5-amino-6-(5-phosphoribitylamino)uracil + H2O => 5-amino-6-(D-ribitylamino)uracil + phosphate | cytoplasm | - | - | -
r_0966: riboflavin kinase | ATP + riboflavin => ADP + FMN + H+ | mitochondrion | 2.7.1.26 | FMN1 [YDR236C] | -

Genes: RIB2, RIB7, RIB3, PHO5, PHO11, PHO3, PHO12, FAD1, RIB1, FMN1, RIB4, RIB5, DIA3